Butanoate metabolism in Acinetobacter baumannii IS 116
Subsystem of AGORA2 Acinetobacter baumannii IS 116, a genome-scale metabolic model of Acinetobacter baumannii IS 116, version 2.01. It holds 12 reactions and 24 genes.

- Acetoacetyl-CoA + Acetate <=> Acetoacetate + Acetyl-CoA in the cytosol. Acetyl-CoA:acetoacetyl-CoA transferase, reversible (EC 2.8.3.8), encoded by unknown gene and ACINIS116_RS11195. MetaNetX MNXR340.
- (R)-Acetoin + CoA + NAD+ <=> Acetaldehyde + Acetyl-CoA + H+ + NADH in the cytosol. acetoin dehydrogenase complex (EC 2.3.1.190), encoded by ACINIS116_RS11355 and ACINIS116_RS11365 and ACINIS116_RS11350 and ACINIS116_RS11360. MetaNetX MNXR9077.
- Acetate + Butanoyl-CoA <=> Acetyl-CoA + Butyrate in the cytosol. Acetyl-CoA:butyrate-CoA transferase, reversible (EC 2.8.3.8), encoded by unknown gene and ACINIS116_RS11195. MetaNetX MNXR980.
- H+ + trans-Hex-2-enoyl-CoA + NADH <=> Hexanoyl-CoA (n-C6:0CoA) + NAD+ in the cytosol. acyl-CoA dehydrogenase (hexanoyl-CoA) (EC 1.3.8.1), encoded by ACINIS116_RS06550 or ACINIS116_RS14560 or ACINIS116_RS12680 or ACINIS116_RS07135 or ACINIS116_RS15125 or ACINIS116_RS21185. MetaNetX MNXR413.
- R R 2 3 Butanediol + NAD+ <=> (R)-Acetoin + H+ + NADH in the cytosol. R R butanediol dehydrogenase (EC 1.1.1.4), encoded by ACINIS116_RS11340. MetaNetX MNXR79587.
- Hydroxymethylglutaryl-CoA => Acetoacetate + Acetyl-CoA in the cytosol. Hydroxymethylglutaryl-CoA lyase (EC 4.1.3.4), encoded by ACINIS116_RS21745. MetaNetX MNXR2984.
- D-Malate + NAD+ => CO2 + NADH + Pyruvate in the cytosol. malate decarboxylating oxidoreductase (decarboxylating) (EC 1.1.1.83), encoded by ACINIS116_RS20270 and ACINIS116_RS20270. MetaNetX MNXR3382.
- Acetoacetyl-CoA + H+ + NADPH => (S)-3-hydroxybutanoyl-CoA(4-) + NADP+ in the cytosol. acetoacetyl-CoA reductase reversible, encoded by ACINIS116_RS21815.
- (S)-3-hydroxybutanoyl-CoA(4-) <=> (R)-3-hydroxybutanoyl-CoA(4-) in the cytosol. (S)-3-Hydroxybutanoyl-coa[c] 3-epimerase (EC 5.1.2.3), encoded by ACINIS116_RS17900 or ACINIS116_RS17250. MetaNetX MNXR6494.
- (S,S)-2,3-Butanediol + NAD+ <=> (S)-Acetoin + H+ + NADH in the cytosol. (S,S)-Butane-2,3-diol:NAD+ oxidoreductase (EC 1.1.1.76), encoded by ACINIS116_RS11340 or ACINIS116_RS11345. MetaNetX MNXR7182.
- crotonoyl-CoA(4-) + H+ + NADH <=> Butanoyl-CoA + NAD+ in the cytosol. acyl-CoA dehydrogenase (butanoyl-CoA) (EC 1.3.8.1), encoded by (ACINIS116_RS15125 or ACINIS116_RS21185 or ACINIS116_RS12680 or ACINIS116_RS07135 or ACINIS116_RS14560 or ACINIS116_RS06550) or (ACINIS116_RS21800 or ACINIS116_RS09660 or ACINIS116_RS21860 or ACINIS116_RS06590 or ACINIS116_RS13885). MetaNetX MNXR410.
- Butanoyl-CoA + FAD => crotonoyl-CoA(4-) + FADH2 in the cytosol. acyl-CoA dehydrogenase (butanoyl-CoA), encoded by ACINIS116_RS21725.

Genes: ACINIS116_RS17900, ACINIS116_RS17250, ACINIS116_RS11195, ACINIS116_RS15125, ACINIS116_RS21185, ACINIS116_RS12680, ACINIS116_RS07135, ACINIS116_RS14560, ACINIS116_RS06550, ACINIS116_RS21800, ACINIS116_RS09660, ACINIS116_RS21860, ACINIS116_RS06590, ACINIS116_RS13885, ACINIS116_RS21725, ACINIS116_RS11355, ACINIS116_RS11365, ACINIS116_RS11350, ACINIS116_RS11360, ACINIS116_RS11340, ACINIS116_RS21745, ACINIS116_RS20270, ACINIS116_RS21815, ACINIS116_RS11345